NAD salvage pathway III (to nicotinamide riboside) in an organism or community that the file does not name
Subsystem of agita_genomic (mishakula-group/Dechloromonas_agitata_GSM), a genome-scale metabolic model of an organism or community that the file does not name. It holds 17 reactions and 4 genes.

- H2O-c0 + NAD-c0 → 2 H+-c0 + AMP-c0 + Nicotinamide ribonucleotide-c0 in the cytosol. NAD+ phosphohydrolase (EC 3.6.1.9, 3.6.1.12, 3.6.1.65), encoded by NZ_KI912532_1_2679680_2680441 or NZ_KI912532_1_3502391_3501948 or NZ_KI912532_1_676148_675546.
- H2O-c0 + AMP-c0 → Phosphate-c0 + Adenosine-c0 in the cytosol. Adenosine 5'-monophosphate phosphohydrolase (EC 3.1.3.5), encoded by NZ_KI912532_1_2383182_2383916.
- H2O-c0 + Nicotinamide ribonucleotide-c0 → Phosphate-c0 + N-Ribosylnicotinamide-c0 in the cytosol. Nicotinamide ribonucleotide phosphohydrolase (EC 3.1.3.5), encoded by NZ_KI912532_1_2383182_2383916.
- H2O-c0 + CMP-c0 → Phosphate-c0 + Cytidine-c0 in the cytosol. Cytidine-5'-monophosphate phosphohydrolase (EC 3.1.3.5), encoded by NZ_KI912532_1_2383182_2383916.
- H2O-c0 + UMP-c0 → Phosphate-c0 + Uridine-c0 in the cytosol. Uridine 5'-monophosphate phosphohydrolase (EC 3.1.3.5), encoded by NZ_KI912532_1_2383182_2383916.
- H2O-c0 + IMP-c0 → Phosphate-c0 + Inosine-c0 in the cytosol. Inosine 5'-monophosphate phosphohydrolase (EC 3.1.3.5), encoded by NZ_KI912532_1_2383182_2383916.
- H2O-c0 + GMP-c0 → Phosphate-c0 + Guanosine-c0 in the cytosol. Guanosine 5'-monophosphate phosphohydrolase (EC 3.1.3.5), encoded by NZ_KI912532_1_2383182_2383916.
- H2O-c0 + dTMP-c0 → Phosphate-c0 + Thymidine-c0 in the cytosol. Thymidylate 5'-phosphohydrolase (EC 3.1.3.5), encoded by NZ_KI912532_1_2383182_2383916.
- H2O-c0 + dCMP-c0 → Phosphate-c0 + Deoxycytidine-c0 in the cytosol. 2'-Deoxycytidine 5'-monophosphate phosphohydrolase (EC 3.1.3.5), encoded by NZ_KI912532_1_2383182_2383916.
- H2O-c0 + dGMP-c0 → Phosphate-c0 + Deoxyguanosine-c0 in the cytosol. 2'-Deoxyguanosine 5'-monophosphate phosphohydrolase (EC 3.1.3.5), encoded by NZ_KI912532_1_2383182_2383916.
- H2O-c0 + dAMP-c0 → Phosphate-c0 + Deoxyadenosine-c0 in the cytosol. 2'-Deoxyadenosine 5'-monophosphate phosphohydrolase (EC 3.1.3.5), encoded by NZ_KI912532_1_2383182_2383916.
- H2O-c0 + dUMP-c0 → Phosphate-c0 + Deoxyuridine-c0 in the cytosol. 2'-Deoxyuridine 5'-monophosphate phosphohydrolase (EC 3.1.3.5), encoded by NZ_KI912532_1_2383182_2383916.
- H2O-c0 + XMP-c0 → Phosphate-c0 + Xanthosine-c0 in the cytosol. Xanthosine 5'-phosphate phosphohydrolase (EC 3.1.3.5), encoded by NZ_KI912532_1_2383182_2383916.
- H2O-c0 + Deamido-NAD-c0 → 2 H+-c0 + AMP-c0 + Nicotinate ribonucleotide-c0 in the cytosol. Deamino-NAD+ nucleotidohydrolase (EC 3.6.1.9, 3.6.1.12, 3.6.1.65), encoded by NZ_KI912532_1_2679680_2680441 or NZ_KI912532_1_3502391_3501948 or NZ_KI912532_1_676148_675546.
- H2O-c0 + Nicotinate ribonucleotide-c0 → Phosphate-c0 + Nicotinate D-ribonucleoside-c0 in the cytosol. Nicotinate D-ribonucleotide phosphohydrolase (EC 3.1.3.5), encoded by NZ_KI912532_1_2383182_2383916.
- H2O-c0 + 5'-Ribonucleotide → Phosphate-c0 + H+-c0 + Ribonucleoside in the cytosol. 5'-ribonucleotide phosphohydrolase (EC 3.1.3.5), encoded by NZ_KI912532_1_2383182_2383916.
- H2O-c0 + dIMP-c0 → Phosphate-c0 + Deoxyinosine-c0 in the cytosol. 5'-nucleotidase (dIMP) (EC 3.1.3.5), encoded by NZ_KI912532_1_2383182_2383916.